Cardiolipin Biosynthesis CL(a-13:0/i-13:0/i-22:0/a-25:0)[rac] (PW493542)

Organism: Mus musculus
Category: Metabolic
Propagated by homology from PW387661

Description
Cardiolipin (CL) is an important component of the inner mitochondrial membrane where it constitutes about 20% of the total lipid composition. It is essential for the optimal function of numerous enzymes that are involved in mitochondrial energy metabolism (Wikipedia). Cardiolipin biosynthesis occurs mainly in the mitochondria, but there also exists an alternative synthesis route for CDP-diacylglycerol that takes place in the endoplasmic reticulum. This second route may supplement this pathway. All membrane-localized enzymes are coloured dark green in the image. First, dihydroxyacetone phosphate (or glycerone phosphate) from glycolysis is used by the cytosolic enzyme glycerol-3-phosphate dehydrogenase [NAD(+)] to synthesize sn-glycerol 3-phosphate. Second, the mitochondrial outer membrane enzyme glycerol-3-phosphate acyltransferase esterifies an acyl-group to the sn-1 position of sn-glycerol 3-phosphate to form 1-acyl-sn-glycerol 3-phosphate (lysophosphatidic acid or LPA). Third, the enzyme 1-acyl-sn-glycerol-3-phosphate acyltransferase converts LPA into phosphatidic acid (PA or 1,2-diacyl-sn-glycerol 3-phosphate) by esterifying an acyl-group to the sn-2 position of the glycerol backbone. PA is then transferred to the inner mitochondrial membrane to continue cardiolipin synthesis. Fourth, magnesium-dependent phosphatidate cytidylyltransferase catalyzes the conversion of PA into CDP-diacylglycerol. Fifth, CDP-diacylglycerol--glycerol-3-phosphate 3-phosphatidyltransferase synthesizes phosphatidylglycerophosphate (PGP). Sixth, phosphatidylglycerophosphatase and protein-tyrosine phosphatase dephosphorylates PGP to form phosphatidylglycerol (PG). Last, cardiolipin synthase catalyzes the synthesis of cardiolipin by transferring a phosphatidyl group from a second CDP-diacylglycerol to PG. It requires a divalent metal cation cofactor.

Proteins
Glycerol-3-phosphate dehydrogenase [NAD(+)], cytoplasmic (Gpd1, P13707); Glycerol-3-phosphate dehydrogenase [NAD(+)], cytoplasmic (Gpd1, Q5DTS5); 1-Acyl-sn-glycerol-3-phosphate acyltransferase epsilon (Agpat5, Q9D1E8); 1-acyl-sn-glycerol-3-phosphate acyltransferase epsilon (Agpat5, Q8CGN6); Phosphatidate cytidylyltransferase 2 (Cds2, Q99L43); Phosphatidate cytidylyltransferase 2 (Cds2, Q6NSU1); CDP-diacylglycerol--glycerol-3-phosphate 3-phosphatidyltransferase, mitochondrial (Pgs1, Q8BHF7); CDP-diacylglycerol--glycerol-3-phosphate 3-phosphatidyltransferase, mitochondrial (Pgs1, Q8R4R7); Phosphatidylglycerophosphatase and protein-tyrosine phosphatase 1 (Ptpmt1, Q66GT5); Phosphatidylglycerophosphatase and protein-tyrosine phosphatase 1 (Ptpmt1, Q9D622); Glycerol-3-phosphate acyltransferase; Cardiolipin synthase

Genes in the diagram
Gpam, Crls1

Metabolites
Anteisotridecanoyl-CoA; CDP-DG(a-13:0/i-13:0); CDP-DG(i-22:0/a-25:0); Coenzyme A; Cytidine monophosphate; Cytidine triphosphate; Dihydroxyacetone phosphate; Glycerol 3-phosphate; Hydrogen Ion; Isotridecanoyl-CoA; LysoPA(a-13:0/0:0); NAD; NADH; PA(a-13:0/i-13:0); PG(16:0/16:0); PGP(a-13:0/i-13:0); Phosphate; Pyrophosphate; Water

Reactions among these elements
1. Dihydroxyacetone phosphate + NADH => Glycerol 3-phosphate + NAD; enzyme: Glycerol-3-phosphate dehydrogenase [NAD(+)], cytoplasmic (Gpd1)
2. Anteisotridecanoyl-CoA + Glycerol 3-phosphate => Coenzyme A + LysoPA(a-13:0/0:0); enzyme: Glycerol-3-phosphate acyltransferase
3. LysoPA(a-13:0/0:0) + Isotridecanoyl-CoA => PA(a-13:0/i-13:0) + Coenzyme A; enzyme: 1-Acyl-sn-glycerol-3-phosphate acyltransferase epsilon
4. Cytidine triphosphate + PA(a-13:0/i-13:0) => Pyrophosphate + CDP-DG(a-13:0/i-13:0); enzyme: Phosphatidate cytidylyltransferase 2
5. CDP-DG(a-13:0/i-13:0) + Glycerol 3-phosphate => PGP(a-13:0/i-13:0) + Cytidine monophosphate; enzyme: CDP-diacylglycerol--glycerol-3-phosphate 3-phosphatidyltransferase, mitochondrial